Propanoate metabolism in an organism or community that the file does not name
Subsystem of 1496.5450.PATRIC.KEGGprot.bhi (csbl/cdifficile_diet_interactions), a genome-scale metabolic model of an organism or community that the file does not name. It holds 8 reactions and 13 genes.
The model file names no subsystems; reactions are grouped by the subsystem or pathway that their identifiers have in BiGG, VMH, KEGG or MetaCyc, so a group may be only a fragment of its pathway.
Gene identifiers with a prefix, such as cdf:CD630_11530, appear to be sequence matches in KEGG and can belong to other species.

1. Glycerone-Phosphate Phosphate-Lyase (Methylglyoxal-Forming) (rxn00748_c), EC 4.2.3.3
   Glycerone-phosphate => Phosphate + 2-Oxopropanal  (cytosol)
   Genes: cdf:CD630_11530

2. 2-Hydroxybutyrate:NAD+ oxidoreductase (rxn00741_c), EC 1.1.1.27
   2-Hydroxybutyrate + NAD <=> NADH + H+ + 2-Oxobutyrate  (cytosol)
   Genes: cdf:CD630_21640

3. Acetoacetyl-CoA:acetate CoA-transferase (rxn00990_c), EC 2.8.3.-, 2.8.3.8
   Acetate + Acetoacetyl-CoA <=> Acetyl-CoA + Acetoacetate  (cytosol)
   Genes: cdc:CD196_2518 or cdf:CD630_26780

4. Lactoyl-CoA hydro-lyase (rxn02123_c), EC 4.2.1.54
   Lactoyl-CoA <=> Acrylyl-CoA + H2O  (cytosol)
   Genes: meg:DKB62_04100 or cno:NT01CX_2368 or dmi:Desmer_1800

5. ATP:propanoate phosphotransferase (rxn28091_c), EC 2.7.2.1, 2.7.2.15
   Propionate + ATP <=> ADP + Propionyl phosphate  (cytosol)
   Genes: cdf:CD630_11750

6. PTAALT-RXN (rxn28107_c), EC 2.3.1.-, 2.3.1.222, 2.3.1.8
   Propionyl-CoA + Phosphate <=> Propionyl phosphate + CoA  (cytosol)
   Genes: pdc:CDIF630_02124 or cdc:CD196_2524 or rtg:NCTC13098_06494

7. Propane-1,3-diol:NAD+ 1-oxidoreductase (rxn01710_c), EC 1.1.1.1, 1.1.1.202
   Propanal + NADH + H+ <=> Optal + NAD  (cytosol)
   Genes: pdc:CDIF630_02111

8. Propanoate:CoA ligase (ADP-forming) (rxn00669_c), EC 6.2.1.13
   Propionate + ATP + CoA <=> ADP + Phosphate + Propionyl-CoA  (cytosol)
   Genes: tgg:A3K92_07265